8-amino-7-oxononanoate biosynthesis I in an organism or community that the file does not name
Subsystem of VYCS01-draft (chinnyy/Gapseq_sponge_MAGs), a genome-scale metabolic model of an organism or community that the file does not name. It holds 13 reactions and 3 genes.

1. 6-Carboxyhexanoyl-CoA:L-alanine C-carboxyhexanoyltransferase (decarboxylating), EC 2.3.1.47
   H+ + L-Alanine + Pimeloyl-CoA → CO2 + CoA + 8-Amino-7-oxononanoate  (cytosol)
   Genes: contig_1_127155_126115
   KEGG R03210; MetaNetX MNXR95854

2. (3R)-3-Hydroxypalmitoyl-[acyl-carrier-protein]:NADP+ oxidoreductase, EC 1.1.1.100
   NADP + R-3-hydroxypalmitoyl-acyl-carrierprotein- ⇌ H+ + NADPH + 3-oxohexadecanoyl-acp  (cytosol)
   Genes: contig_1_427449_426697 or contig_1_343996_343565
   KEGG R04543; MetaNetX MNXR94946

3. (3R)-3-Hydroxyhexanoyl-[acyl-carrier-protein]:NADP+ oxidoreductase, EC 1.1.1.100
   NADP + D-3-Hydroxyhexanoyl-[acp] ⇌ H+ + NADPH + 3-Oxohexanoyl-[acp]  (cytosol)
   Genes: contig_1_427449_426697 or contig_1_343996_343565
   KEGG R04953; MetaNetX MNXR94952

4. (3R)-3-Hydroxydecanoyl-[acyl-carrier-protein]:NADP+ oxidoreductase, EC 1.1.1.100
   H+ + NADPH + 3-oxodecanoyl-acp → NADP + (R)-3-Hydroxydecanoyl-[acyl-carrier protein]  (cytosol)
   Genes: contig_1_427449_426697 or contig_1_343996_343565
   KEGG R04534; MetaNetX MNXR94941

5. (3R)-3-Hydroxybutanoyl-[acyl-carrier protein]:NADP+ oxidoreductase, EC 1.1.1.100
   NADP + (R)-3-Hydroxybutanoyl-[acyl-carrier protein] ⇌ H+ + NADPH + Acetoacetyl-ACP  (cytosol)
   Genes: contig_1_427449_426697 or contig_1_343996_343565
   KEGG R04533; MetaNetX MNXR94951

6. (3R)-3-Hydroxydodecanoyl-[acyl-carrier-protein]:NADP+ oxidoreductase, EC 1.1.1.100
   NADP + D-3-Hydroxydodecanoyl-[acp] ⇌ H+ + NADPH + 3-oxododecanoyl-acp  (cytosol)
   Genes: contig_1_427449_426697 or contig_1_343996_343565
   KEGG R04964; MetaNetX MNXR94942

7. (3R)-3-Hydroxyoctanoyl-[acyl-carrier-protein]:NADP+ oxidoreductase, EC 1.1.1.100
   NADP + (R)-3-Hydroxyoctanoyl-[acyl-carrier protein] ⇌ H+ + NADPH + 3-oxooctanoyl-acp  (cytosol)
   Genes: contig_1_427449_426697 or contig_1_343996_343565
   KEGG R04536; MetaNetX MNXR94953

8. (3R)-3-Hydroxytetradecanoyl-[acyl-carrier-protein]:NADP+ oxidoreductase, EC 1.1.1.100
   NADP + HMA ⇌ H+ + NADPH + 3-oxotetradecanoyl-acp  (cytosol)
   Genes: contig_1_427449_426697 or contig_1_343996_343565
   KEGG R04566; MetaNetX MNXR94944

9. 3-oxoacyl-[acyl-carrier-protein] reductase (n-C12:1), EC 1.1.1.100
   H+ + NADPH + 3-oxo-cis-dodec-5-enoyl-[acyl-carrier protein] ⇌ NADP + (R)-3-hydroxy-cis-dodec-5-enoyl-[acyl-carrier protein]  (cytosol)
   Genes: contig_1_427449_426697 or contig_1_343996_343565

10. 3-oxoacyl-[acyl-carrier-protein] reductase (n-C14:1), EC 1.1.1.100
   H+ + NADPH + 3-oxo-cis-myristol-7-eoyl-[acyl-carrier protein] ⇌ NADP + (R)-3-hydroxy-cis-myristol-7-eoyl-[acyl-carrier protein]  (cytosol)
   Genes: contig_1_427449_426697 or contig_1_343996_343565

11. 3-oxoacyl-[acyl-carrier-protein] reductase (n-C16:1), EC 1.1.1.100
   H+ + NADPH + 3-oxo-cis-palm-9-eoyl-[acyl-carrier protein] ⇌ NADP + (R)-3-hydroxy-cis-palm-9-eoyl-[acyl-carrier protein]  (cytosol)
   Genes: contig_1_427449_426697 or contig_1_343996_343565

12. 3-oxoacyl-[acyl-carrier-protein] reductase (n-C18:0), EC 1.1.1.100
   H+ + NADPH + 3-Oxooctadecanoyl-[acyl-carrier protein] ⇌ NADP + R-3-Hydroxyoctadecanoyl-acyl-carrierprotein-  (cytosol)
   Genes: contig_1_427449_426697 or contig_1_343996_343565

13. 3-oxoacyl-[acyl-carrier-protein] reductase (n-C18:1), EC 1.1.1.100
   H+ + NADPH + 3-oxo-cis-vacc-11-enoyl-[acyl-carrier protein] ⇌ NADP + (R)-3-hydroxy-cis-vacc-11-enoyl-[acyl-carrier protein]  (cytosol)
   Genes: contig_1_427449_426697 or contig_1_343996_343565

Genes: contig_1_127155_126115, contig_1_427449_426697, contig_1_343996_343565